One subsystem of Genome-scale model of Yarrowia lipolytica W29 (yhong075-sketch/iyali26_gem), a genome-scale metabolic model of Yarrowia lipolytica: 13 reactions and 9 genes.

1. 4-amino-4-deoxychorismate synthase, EC 2.6.1.85, 6.3.5.8
   chorismate + L-glutamine => L-glutamate + 4-amino-4-deoxychorismate  (cytoplasm)
   Genes: COBRAProtein49

2. 4-aminobenzoate synthase, EC 4.1.3.38
   4-amino-4-deoxychorismate => pyruvate + 4-aminobenzoate  (cytoplasm)
   Genes: YALI1_D20061g

3. dihydrofolate synthase, EC 6.3.2.17, 6.3.2.12
   L-glutamate + ATP + 7,8-dihydropteroate => H+_p+1 + phosphate + ADP + dihydrofolic acid  (cytoplasm)
   Genes: COBRAProtein277 or COBRAProtein278

4. dihydrofolate reductase, EC 1.5.1.3
   3 H+_p+1 + NADPH + dihydrofolic acid => NADP(+)_C21H28N7O17P3 + THF  (cytoplasm)
   Genes: YALI1_C17947g

5. tetrahydrofolate:L-glutamate gamma-ligase (ADP-forming), EC 6.3.2.17
   L-glutamate + ATP + THF <=> phosphate + ADP + 5,6,7,8-tetrahydrofolyl-L-glutamic acid  (cytoplasm)
   Genes: COBRAProtein277 or COBRAProtein278

6. dihydroneopterin aldolase, EC 4.1.2.25
   7,8-dihydroneopterin => 2-amino-6-(hydroxymethyl)-7,8-dihydropteridin-4-ol + glycolaldehyde  (mitochondria)
   Genes: YALI1_A03069g

7. 2-amino-4-hydroxy-6-hydroxymethyldihydropteridine diphosphokinase, EC 2.7.6.3
   2-amino-6-(hydroxymethyl)-7,8-dihydropteridin-4-ol + ATP => (2-amino-4-hydroxy-7,8-dihydropteridin-6-yl)methyl trihydrogen diphosphate + AMP  (mitochondria)
   Genes: YALI1_A03069g

8. dihydropteroate synthase, EC 2.5.1.15, 2.5.1.-
   (2-amino-4-hydroxy-7,8-dihydropteridin-6-yl)methyl trihydrogen diphosphate + 4-aminobenzoate => diphosphate + 7,8-dihydropteroate + H+_p+1  (mitochondria)
   Genes: YALI1_A03069g

9. dihydrofolate reductase, EC 1.5.1.3
   3 H+_p+1 + NADPH + dihydrofolic acid => THF + NADP(+)_C21H28N7O17P3  (mitochondria)
   Genes: YALI1_C17947g

10. dihydropteroate synthase, EC 2.5.1.15, 2.5.1.-
   2-amino-6-(hydroxymethyl)-7,8-dihydropteridin-4-ol + 4-aminobenzoate => H2O + 7,8-dihydropteroate + H+_p+1  (mitochondria)
   Genes: YALI1_A03069g

11. dihydroneopterin monophosphate dephosphorylase, EC 3.6.1.-, 3.6.-.-
   H2O + 7,8-dihydroneopterin 3'-phosphate => phosphate + 7,8-dihydroneopterin  (cytoplasm)
   Genes: COBRAProtein279

12. GTP cyclohydrolase I, EC 3.5.4.16
   H2O + GTP => formate + 7,8-dihydroneopterin 3'-triphosphate  (cytoplasm)
   Genes: YALI1_A10254g

13. alkaline phosphatase (dihydroneopterin), EC 3.1.3.1
   3 H2O + 7,8-dihydroneopterin 3'-triphosphate => 3 phosphate + 7,8-dihydroneopterin  (cytoplasm)
   Genes: YALI1_F22321g

Genes: YALI1_A03069g, COBRAProtein49, YALI1_D20061g, YALI1_F22321g, YALI1_C17947g, COBRAProtein277, COBRAProtein278, COBRAProtein279, YALI1_A10254g

Subsystem: Folate biosynthesis